EMBL GEMs Kurthia senegalensis type strain JC8E: Fatty acid activation
Organism: Kurthia senegalensis type strain JC8E
3 reactions and 2 genes.
The model file names no subsystems; reactions are grouped by the subsystem or pathway that their identifiers have in BiGG, VMH, KEGG or MetaCyc, so a group may be only a fragment of its pathway.

1. Fatty acid  CoA ligase  hexadecanoate, EC 6.2.1.3
   ATP + CoA + Hexadecanoate (n-C16:0) => AMP + Palmitoyl-CoA (n-C16:0CoA) + Diphosphate  (cytosol)
   Genes: WP_010303069.1 or WP_010303674.1

2. Fatty acid  CoA ligase  hexadecenoate
   ATP + CoA + Hexadecenoate (n-C16:1) => AMP + Hexadecenoyl-CoA (n-C16:1CoA) + Diphosphate  (cytosol)
   Genes: WP_010303069.1 or WP_010303674.1

3. Fatty acid  CoA ligase  octadecenoate
   ATP + CoA + Octadecenoate (n-C18:1) => AMP + Octadecenoyl-CoA (n-C18:1CoA) + Diphosphate  (cytosol)
   Genes: WP_010303069.1 or WP_010303674.1